One subsystem of Path2Models BMID000000142316, a genome-scale metabolic model of Candidatus Methanomethylophilus alvus Mx1201: 5 reactions and 5 genes.
The model assigns no subsystems; reactions are grouped by the KEGG pathway of their KEGG reaction, so a group may be only a fragment of its pathway. Arrows are two-way because the pipeline did not curate directions.

- diphosphate(3-) + AMP + phenylacetyl-CoA(4-) <=> CoA + ATP + phenylacetate in the intracellular. Phenylacetate:CoA ligase (EC 6.2.1.-, 6.2.1.30), encoded by MMALV_RS04425 [MMALV_09030] or MMALV_RS05120 [MMALV_10440]. KEGG R02539.
- 2-oxoglutarate + L-phenylalanine <=> keto-phenylpyruvate + L-glutamate in the intracellular. L-Phenylalanine:2-oxoglutarate aminotransferase (EC 2.6.1.1, 2.6.1.24, 2.6.1.42, 2.6.1.5, 2.6.1.57, 2.6.1.58, 2.6.1.60, 2.6.1.7, 2.6.1.9), encoded by MMALV_RS00400 [MMALV_00840] or hisC [MMALV_04980] or MMALV_RS00790 [MMALV_01630]. KEGG R00694.
- H2O + NAD(+) + L-phenylalanine <=> H(+) + NADH(2-) + NH4(+) + keto-phenylpyruvate in the intracellular. L-phenylalanine:NAD+ oxidoreductase (deaminating) (EC 1.4.1.20, 1.4.1.9), encoded by MMALV_RS00400 [MMALV_00840] or MMALV_RS00790 [MMALV_01630] or hisC [MMALV_04980]. KEGG R00688.
- H2O + dioxygen + L-phenylalanine <=> NH4(+) + keto-phenylpyruvate + hydrogen peroxide in the intracellular. L-Phenylalanine:oxygen oxidoreductase (deaminating) (EC 1.4.3.2), encoded by MMALV_RS00400 [MMALV_00840] or MMALV_RS00790 [MMALV_01630] or hisC [MMALV_04980]. KEGG R00689.
- pyruvate + L-phenylalanine <=> keto-phenylpyruvate + L-alanine zwitterion in the intracellular. L-phenylalanine:pyruvate aminotransferase (EC 2.6.1.58), encoded by MMALV_RS00400 [MMALV_00840] or MMALV_RS00790 [MMALV_01630] or hisC [MMALV_04980]. KEGG R00692.

Subsystem: Phenylalanine metabolism